Histidine metabolism in Acinetobacter junii SH205
Subsystem of AGORA2 Acinetobacter junii SH205, a genome-scale metabolic model of Acinetobacter junii SH205, version 2.01. It holds 16 reactions and 14 genes.

- ATP + 5-Phospho-alpha-D-ribose 1-diphosphate -> Diphosphate + 1-(5-Phosphoribosyl)-ATP in the cytosol. ATP phosphoribosyltransferase (EC 2.4.2.17), encoded by 575587.3.1770_1.peg or 575587.3.428_2.peg. MetaNetX MNXR68424.
- Water + 1-(5-Phosphoribosyl)-ATP -> proton + Diphosphate + 1-(5-Phosphoribosyl)-AMP in the cytosol. phosphoribosyl-ATP pyrophosphatase (EC 3.6.1.31), encoded by 575587.3.2401_5_4.peg. MetaNetX MNXR4426.
- Water + 1-(5-Phosphoribosyl)-AMP -> 1-(5-Phosphoribosyl)-5-[(5-phosphoribosylamino)methylideneamino]imidazole-4-carboxamide in the cytosol. phosphoribosyl-AMP cyclohydrolase (EC 3.5.4.19), encoded by 575587.3.2401_5_4.peg. MetaNetX MNXR4424.
- 1-(5-Phosphoribosyl)-5-[(5-phosphoribosylamino)methylideneamino]imidazole-4-carboxamide <-> 5-[(5-phospho-1-deoxyribulos-1-ylamino)methylideneamino]-1-(5-phosphoribosyl)imidazole-4-carboxamide in the cytosol. 1-(5-phosphoribosyl)-5-[(5-phosphoribosylamino)methylideneamino)imidazole-4-carboxamide isomerase (EC 5.3.1.16), encoded by 575587.3.2211_6.peg. MetaNetX MNXR4439.
- L-glutamine + 5-[(5-phospho-1-deoxyribulos-1-ylamino)methylideneamino]-1-(5-phosphoribosyl)imidazole-4-carboxamide -> 5-Amino-1-(5-Phospho-D-ribosyl)imidazole-4-carboxamide + D-erythro-1-(Imidazol-4-yl)glycerol 3-phosphate + L-glutamate + proton in the cytosol. Imidazole-glycerol-3-phosphate synthase (EC 2.4.2.-), encoded by 575587.3.2208_7.peg. MetaNetX MNXR31741.
- D-erythro-1-(Imidazol-4-yl)glycerol 3-phosphate -> Water + 3-(Imidazol-4-yl)-2-oxopropyl phosphate in the cytosol. imidazoleglycerol-phosphate dehydratase (EC 4.2.1.19), encoded by 575587.3.2207_8.peg. MetaNetX MNXR3090.
- 2-Oxoglutarate + L-Histidinol phosphate <-> L-glutamate + 3-(Imidazol-4-yl)-2-oxopropyl phosphate in the cytosol. Histidinol-phosphate aminotransferase (EC 2.6.1.9), encoded by 575587.3.1768_9.peg. MetaNetX MNXR31722.
- Water + L-Histidinol phosphate -> L-Histidinol + hydrogenphosphate in the cytosol. histidinol-phosphatase (EC 3.1.3.15), no gene assigned. MetaNetX MNXR2969.
- Water + L-Histidinol + 2 Nicotinamide adenine dinucleotide -> 3 proton + L-histidine + 2 Nicotinamide adenine dinucleotide - reduced in the cytosol. histidinol dehydrogenase (EC 1.1.1.23), encoded by 575587.3.1769_15.peg. MetaNetX MNXR2968.
- L-histidine -> Ammonium + Urocanate in the cytosol. Histidase (EC 4.3.1.3), encoded by 575587.3.peg.1119. MetaNetX MNXR83116.
- Water + Urocanate -> 4-Imidazolone-5-propanoate in the cytosol. Urocanase (EC 4.2.1.49), encoded by 575587.3.peg.1120. KEGG R02914; MetaNetX MNXR105150.
- 4-Imidazolone-5-propanoate + Water -> N-Formimidoyl-L-glutamate + proton in the cytosol. Imidazolonepropionase (EC 3.5.2.7), encoded by 575587.3.peg.1117. Rhea 23663; KEGG R02288; MetaNetX MNXR100896.
- N-Formimidoyl-L-glutamate + Water + proton -> Formamide + L-glutamate in the cytosol. formimidoylglutamase (EC 3.5.3.8), encoded by 575587.3.peg.1116. MetaNetX MNXR33152.
- L-Histidinol + Nicotinamide adenine dinucleotide <-> proton + L-Histidinal + Nicotinamide adenine dinucleotide - reduced in the cytosol. L-histidinol:NAD+ oxidoreductase, encoded by 575587.3.peg.1769. MetaNetX MNXR58251.
- Water + L-Histidinal + Nicotinamide adenine dinucleotide -> 2 proton + L-histidine + Nicotinamide adenine dinucleotide - reduced in the cytosol. L-histidinal:NAD+ oxidoreductase, encoded by 575587.3.peg.1769. MetaNetX MNXR59227.
- Water + imidazole-4-acetaldehyde + Nicotinamide adenine dinucleotide -> 2 proton + imidazol-4-ylacetate + Nicotinamide adenine dinucleotide - reduced in the cytosol. Imidazole Acetaldeyde Dehydrogenase (EC 1.2.1.3), encoded by 575587.3.peg.829. Rhea 31062; KEGG R04065; MetaNetX MNXR95745.